One subsystem of 2702.456 (emmamglass/bacterialvaginosis_interactions), a genome-scale metabolic model of Gardnerella vaginalis: 5 reactions and 5 genes.
The model file names no subsystems; reactions are grouped by the subsystem or pathway that their identifiers have in BiGG, VMH, KEGG or MetaCyc, so a group may be only a fragment of its pathway.
Identifiers like pcc:PCC21_012630 are KEGG genes, often of other species, which seem to stand in for this genome's matching genes.

- (R)-S-Lactoylglutathione ⇌ 2-Oxopropanal + GSH in the cytosol. (R)-S-Lactoylglutathione methylglyoxal-lyase (isomerizing) (EC 4.4.1.5), encoded by pcc:PCC21_012630.
- H2O + (R)-S-Lactoylglutathione ⇌ D-Lactate + GSH + H+ in the cytosol. Glyoxalase Ii (EC 3.1.2.6), encoded by hde:HDEF_2129.
- NTP + Pyruvate ⇌ NDP + Phosphoenolpyruvate + H+ in the cytosol. NTP:pyruvate O2-phosphotransferase (EC 2.7.1.40), encoded by gva:HMPREF0424_0607.
- Phosphoenolpyruvate + H2O + CO2 ⇌ Oxaloacetate + Phosphate + H+ in the cytosol. Phosphoenolpyruvate Carboxylase (EC 4.1.1.31), encoded by gva:HMPREF0424_0018.
- CoA + Pyruvate ⇌ Acetyl-CoA + Formate in the cytosol. Pyruvate Formate Lyase (EC 2.3.1.54), encoded by gva:HMPREF0424_0886.

Subsystem: Pyruvate metabolism